2098.12 (emmamglass/ProbioticsAndWomensHealth): Reactions with no subsystem
Organism: Metamycoplasma hominis
62 reactions and 17 genes.
Identifiers like dal:Dalk_2742 are KEGG genes, often of other species, which seem to stand in for this genome's matching genes.

1. 3'(2'),5'-BISPHOSPHATE-NUCLEOTIDASE-RXN, EC 3.1.3.7
   Adenosine 3-5-bisphosphate + H2O → Phosphate + AMP  (cytosol)
   Genes: dal:Dalk_2742 or dat:HRM2_10850 or mhom:MLBD4_03065 or pbut:DTO10_18925 or mhom:MLBD4_03060

2. 4-(phosphonooxy)threonine:NAD oxidoreductase, EC 1.1.1.262
   NAD + 4-(Phosphonooxy)-threonine → NADH + CO2 + 3-Amino-2-oxopropyl phosphate  (cytosol)
   Genes: rhj:HZY79_12550

3. ATP:adenylylsulfate 3'-phosphotransferase, EC 2.7.1.25
   Adenylylselenate + ATP ⇌ 3'-Phosphoadenylylselenate + ADP + H+  (cytosol)
   Genes: cfm:BJL90_12025 or noa:BKM31_10935 or nio:NITINOP_1277 or cad:Curi_c25190

4. Purine-Nucleoside:Phosphate Ribosyltransferase, EC 2.4.2.1
   Purine + Ribose 1-phosphate → Nebularine + Phosphate  (cytosol)
   Genes: mhom:MLBD4_01980

5. Monocarboxylic acid amide amidohydrolase, EC 3.5.1.4
   Monocarboxylic acid amide + H2O ⇌ Carboxylic acid + NH3  (cytosol)
   Genes: lagg:B0E33_10030 or vei:Veis_0353

6. ATP:N-acetyl-D-glucosamine 1-phosphotransferase, EC 2.7.1.162
   N-Acetyl-beta-D-glucosamine + ATP ⇌ 2-acetamido-2-deoxy-1-O-phosphonato-alpha-D-glucopyranose + ADP + H+  (cytosol)
   Genes: mpar:F7D14_00645

7. Atp:L-Selenomethione S-Adenosyltransferase, EC 2.5.1.6
   Selenomethionine + H2O + ATP ⇌ Se-Adenosylselenomethionine + Phosphate + PPi + H+  (cytosol)
   Genes: mhom:MLBD4_02150

8. [enzyme]-S-sulfanylcysteine:tRNA-uridine sulfurtransferase(ATP-hydrolysing), EC 2.8.1.4
   tRNA uridine + C15812 + ATP ⇌ tRNA containing s2U + C15811 + PPi + AMP  (cytosol)
   Genes: mho:MHO_1300

9. NADH:(quinone-acceptor) oxidoreductase, EC 1.6.5.2
   Vitamin K + NADH + H+ ⇌ Reduced Vitamin K + NAD  (cytosol)
   Genes: baml:BAM5036_0756

10. Hydrogen selenide:NADP+ oxidoreductase, EC 1.8.1.2
   3 H2O + 3 NADPH + Selenide ⇌ 3 NADP + 10 H+ + Selenite  (cytosol)

11. Hydrogen-sulfide:ferredoxin oxidoreductase, EC 1.8.7.1
   3 H2O + Selenide + 6 Oxidizedferredoxin ⇌ 7 H+ + Selenite + 6 Reducedferredoxin  (cytosol)

12. L Glutamate Ferredoxin Oxidoreductase Transaminating
   7 Reducedferredoxin + 10 2-Oxoglutarate + 10 L-Glutamine + 20 H+ ⇌ 7 Oxidizedferredoxin + 20 L-Glutamate  (cytosol)

13. rxn00750
   Dopaquinone + L-Glutamate → 14 H+ + Pyrroloquinoline-quinone  (cytosol)

14. Proline-Multi.C
   ATP + NADPH + L-Glutamate + H+ ⇌ NADP + ADP + Phosphate + L-Glutamate5-semialdehyde  (cytosol)

15. Protein biosynthesis
   0.5 L-Alanine + 0.25 L-Arginine + 0.5 L-Asparagine + 0.5 L-Aspartate + 0.05 L-Cysteine + 0.25 L-Glutamine + 0.5 L-Glutamate + 0.5 Glycine + 0.05 L-Histidine + 0.5 L-Isoleucine + 0.5 L-Leucine + 0.5 L-Lysine + 0.25 L-Methionine + 0.5 L-Phenylalanine + 0.25 L-Proline + 0.5 L-Serine + 0.5 L-Threonine + 0.05 L-Tryptophan + 0.25 L-Tyrosine + 0.5 L-Valine + H2O + 20 ATP → Protein biosynthesis + 20 ADP + 20 Phosphate  (cytosol)

16. Biomass Reaction
   0.4 Protein biosynthesis + 0.15 RNA transcription + 0.05 DNA replication + 0.05 Lipid + 0.2 Cofactor Pool + 20 H2O + 20 ATP → Biomass + 20 ADP + 20 Phosphate  (cytosol)

17. diacylglycerol kinase (n-C14:0), EC 2.7.1.107
   1,2-Diacyl-sn-glycerol ditetradecanoyl + ATP ⇌ 1,2-ditetradecanoyl-sn-glycerol 3-phosphate + ADP  (cytosol)

18. CDP-Diacylglycerol pyrophostatase (n-C14:0), EC 3.6.1.26
   CDP-1,2-ditetradecanoylglycerol + H2O ⇌ CMP + H+ + 1,2-ditetradecanoyl-sn-glycerol 3-phosphate  (cytosol)

19. Phospholipase A1 (phosphatidate, n-C14:0) (periplasm), EC 3.1.1.32
   H2O + 1,2-ditetradecanoyl-sn-glycerol 3-phosphate ⇌ H+ + Myristic acid + 2-tetradecanoyl-sn-glycerol 3-phosphate  (cytosol)

20. Lysophospholipase L2 (2-acylglycerophosphotidate, n-C14:0), EC 3.1.1.5
   2-tetradecanoyl-sn-glycerol 3-phosphate + H2O ⇌ Myristic acid + 2 H+ + Glycerol-3-phosphate  (cytosol)

21. Phosphatidylglycerol synthase (n-C16:0), EC 2.7.8.5
   CDP-1,2-dihexadecanoylglycerol + Glycerol-3-phosphate ⇌ Phosphatidylglycerophosphate dihexadecanoyl + CMP  (cytosol)

22. Lipid composition
   0.005 Phosphatidylglycerophosphate ditetradecanoyl + 0.005 Diglucosyl-1,2 dipalmitoylglycerol + 0.005 Diglucosyl-1,2 dimyristoylglycerol + 0.005 Monoglucosyl-1,2 dipalmitoylglycerol + 0.005 Monoglucosyl-1,2 dimyristoylglycerol + 0.005 Phosphatidylglycerophosphate dihexadecanoyl + 0.005 Phosphatidylglycerol dioctadecanoyl → Lipid  (cytosol)

23. Lysophospholipase L2 (2-acylglycerophosphotidate, n-C18:0), EC 3.1.1.5
   H2O + 2-octadecanoyl-sn-glycerol 3-phosphate ⇌ 2 H+ + Glycerol-3-phosphate + ocdca  (cytosol)

24. Phosphatidylglycerol synthase (n-C14:0), EC 2.7.8.5
   CDP-1,2-ditetradecanoylglycerol + Glycerol-3-phosphate ⇌ CMP + Phosphatidylglycerophosphate ditetradecanoyl  (cytosol)

25. Lysophospholipase L2 (2-acylglycerophosphotidate, n-C16:0), EC 3.1.1.5
   H2O + 2-hexadecanoyl-sn-glycerol 3-phosphate ⇌ 2 H+ + Glycerol-3-phosphate + Palmitate  (cytosol)

26. Fatty acid oxidation (hexadecanoate:ubiquinone)
   7 Ubiquinone-8 + 7 H2O + ATP + 7 NAD + 8 CoA + Palmitate ⇌ 7 Ubiquinol-8 + 7 NADH + PPi + AMP + 8 Acetyl-CoA + 8 H+  (cytosol)

27. Cofactor Pool
   0.005 BIOT + 0.005 PAN + 0.005 Pyridoxol + 0.005 Folate + 0.005 Mn2+ + 0.005 Na+ + 0.005 Ca2+ + 0.005 K+ + 0.005 Cl- + 0.005 Acetyl-CoA + 0.005 Nicotinamide + 0.005 ABEE + 0.005 Riboflavin + 0.005 Thiamin + 0.005 Co2+ + 0.005 Mg + 0.005 Fe2+ + 0.0005 CoA + 0.0005 FAD + 0.005 NAD + 0.005 NADH + 0.005 NADP + 0.005 NADPH + 0.005 ATP + 0.005 ADP + 0.5 Phosphate + 0.005 PPi + 0.005 GTP + 0.005 GDP → Cofactor Pool  (cytosol)

28. Fatty acid oxidation (tetradecanoate:ubiquinone)
   6 H2O + ATP + 6 NAD + 7 CoA + Myristic acid + 6 Ubiquinone-8 ⇌ 6 NADH + PPi + AMP + 7 Acetyl-CoA + 7 H+ + 6 Ubiquinol-8  (cytosol)

29. Fatty acid oxidation (octadecanoate:ubiquinone)
   8 H2O + ATP + 8 NAD + 9 CoA + ocdca + 8 Ubiquinone-8 ⇌ 8 NADH + PPi + AMP + 9 Acetyl-CoA + 9 H+ + 8 Ubiquinol-8  (cytosol)

30. Phospholipase A1 (phosphatidate, n-C16:0) (periplasm), EC 3.1.1.32
   H2O + 1,2-dihexadecanoyl-sn-glycerol 3-phosphate ⇌ 2-hexadecanoyl-sn-glycerol 3-phosphate + H+ + Palmitate  (cytosol)

31. Phospholipase A1 (phosphatidate, n-C18:0) (periplasm), EC 3.1.1.32
   1,2-dioctadecanoyl-sn-glycerol 3-phosphate + H2O ⇌ ocdca + 2-octadecanoyl-sn-glycerol 3-phosphate + H+  (cytosol)

32. 4-Aminobenzoate Hydroxylase, EC 1.14.13.27
   O2 + ABEE + NADH-P-OR-NOP + 2 H+ ⇌ NAD(P)+ + H2O + CO2 + p-Aminophenol  (cytosol)

33. Nitric Oxide,Nad(P)H:Oxygen Oxidoreductase, EC 1.14.12.17
   2 O2 + 2 NO + NADH-P-OR-NOP ⇌ H+ + 2 Nitrate + NAD(P)+  (cytosol)

34. Nitrite:Nitrite Oxidoreductase, EC 1.7.6.1
   3 Nitrite ⇌ H2O + H+ + Nitrate + 2 NO  (cytosol)

35. rxn40643_c, EC 1.14.14.47
   4 O2 + 2 L-Arginine + 4 H+ + 3 Reduced-flavodoxins ⇌ 4 H2O + 2 Citrulline + 2 NO + 3 Oxidized-flavodoxins  (cytosol)

36. Valine:(S)-3-methyl-2-oxopentanoate aminotransferase, EC 2.6.1.32
   L-Valine + 3MOP ⇌ 3-Methyl-2-oxobutanoate + L-Isoleucine  (cytosol)

37. DNA replication
   0.5 dCTP + TTP + dATP + 0.5 dGTP + 4 ATP + H2O → DNA replication + 4 ADP + 4 Phosphate + PPi  (cytosol)

38. rxn41598_c, EC 1.18.6.2
   40 H2O + 40 ATP + N2 + 12 Reduced-ferredoxins ⇌ 40 ADP + 40 Phosphate + 2 NH3 + 26 H+ + 3 H2 + 12 Oxidized-ferredoxins  (cytosol)

39. NAD kinase (dGTP), EC 2.7.1.23
   NAD + dGTP ⇌ NADP + H+ + dGDP  (cytosol)

40. proline oxidase, EC 1.5.1.2
   L-Proline + Ubiquinone-8 → 1-Pyrroline-5-carboxylate + H+ + Ubiquinol-8  (cytosol)

41. Amp,Sulfite:Thioredoxin-Disulfide Oxidoreductase(Adenosine-5'-Phosphosulfate-Forming), EC 1.8.4.10
   APS + trdrd ⇌ AMP + H+ + Sulfite + trdox  (cytosol)

42. O3-Acetyl-L-serine acetate-lyase (adding hydrogen sulfide), EC 2.5.1.47, 2.5.1.49
   H2S2O3 + O-Acetyl-L-serine + trdrd ⇌ Acetate + H+ + Sulfite + L-Cysteine + trdox  (cytosol)

43. Threonine dehydrogenase
   L-Threonine + H2O + NAD ⇌ NADH + Acetate + Glycine + 2 H+  (cytosol)

44. Hydrogen Sulfide Nadp Oxidoreductase
   3 H2O + NADP + H2S ⇌ NADPH + 5 H+ + Sulfite  (cytosol)

45. CDP-Diacylglycerol pyrophostatase (n-C16:0), EC 3.6.1.26
   CDP-1,2-dihexadecanoylglycerol + H2O ⇌ 1,2-dihexadecanoyl-sn-glycerol 3-phosphate + CMP + H+  (cytosol)

46. diacylglycerol kinase (n-C16:0), EC 2.7.1.107
   1,2-Diacyl-sn-glycerol dihexadecanoyl + ATP ⇌ ADP + 1,2-dihexadecanoyl-sn-glycerol 3-phosphate  (cytosol)

47. Branched-Chain Acyl-Coa Dehydrogenase, EC 1.3.99.12
   FAD + 2-Methylbutyryl-CoA ⇌ FADH2 + Tiglyl-CoA  (cytosol)

48. 3-hydroxyisovaleryl-CoA hydratase
   3-Hydroxyisovaleryl-CoA ⇌ H2O + Tiglyl-CoA  (cytosol)

49. 2-methyl-branched-chain-acyl-CoA:NAD+ 2-oxidoreductase, EC 1.3.1.52
   2-Methylbutyryl-CoA + NAD ⇌ Tiglyl-CoA + NADH + H+  (cytosol)

50. myristoyl-UDP-glucosyltransferase (monoglucosyl)
   UDP-glucose + 1,2-Diacyl-sn-glycerol ditetradecanoyl ⇌ UDP + Monoglucosyl-1,2 dimyristoylglycerol  (cytosol)

51. myristoyl-UDP-glucosyltransferase (diglucosyl)
   UDP-glucose + Monoglucosyl-1,2 dimyristoylglycerol ⇌ UDP + Diglucosyl-1,2 dimyristoylglycerol  (cytosol)

52. 2-Methylpropanoyl-CoA CoA-carbonylmutase, EC 5.4.99.13
   Isobutyryl-CoA ⇌ Butyryl-CoA  (cytosol)

53. UTP:Sedoheptulose 7-phosphate 1-phosphotransferase, EC 2.7.1.11
   UTP + Sedoheptulose7-phosphate ⇌ UDP + H+ + Sedoheptulose 1,7-bisphosphate  (cytosol)

54. protoporphyrinogen oxidase anaerobic
   ProtoporphyrinogenIX ⇌ Protoporphyrin + 6 H+  (cytosol)

55. Protoporphyrinogen oxidase, EC 1.3.3.4
   3 O2 + 6 H+ + ProtoporphyrinogenIX ⇌ 6 H2O + Protoporphyrin  (cytosol)

56. RNA transcription
   0.5 CTP + 0.5 UTP + 2 ATP + 0.5 GTP + H2O → RNA transcription + 2 ADP + 2 Phosphate + PPi  (cytosol)

57. Methenyltetrahydrofolate cyclohydrolase, EC 3.5.4.9
   H2O + 5-Methyltetrahydrofolate → 4 H+ + 10-Formyltetrahydrofolate  (cytosol)

58. palmitoyl-UDP-glucosyltransferase (monoglucosyl)
   UDP-glucose + 1,2-Diacyl-sn-glycerol dihexadecanoyl ⇌ UDP + Monoglucosyl-1,2 dipalmitoylglycerol  (cytosol)

59. palmitoyl-UDP-glucosyltransferase (diglucosyl)
   UDP-glucose + Monoglucosyl-1,2 dipalmitoylglycerol ⇌ UDP + Diglucosyl-1,2 dipalmitoylglycerol  (cytosol)

60. Sodium Pump, EC 3.6.3.9, 7.2.2.l
   H2O [extracellular] + ATP [cytosol] + 2 K+ [extracellular] + 3 Na+ [extracellular] ⇌ ADP [cytosol] + Phosphate [cytosol] + H+ [cytosol] + 2 K+ [cytosol] + 3 Na+ [cytosol]

61. cardiolipin synthase (periplasmic, n-C18:0)
   2 Phosphatidylglycerol dioctadecanoyl ⇌ Glycerol + cardiolipin tetraoctadecanoyl  (cytosol)

62. cardiolipin hydrolase (periplasm, n-C18:0)
   cardiolipin tetraoctadecanoyl + H2O ⇌ 1,2-dioctadecanoyl-sn-glycerol 3-phosphate + Phosphatidylglycerol dioctadecanoyl  (cytosol)